997890.6 (emmamglass/PATHGENN): Fatty Acid Degradation
Organism: Bacteroides uniformis CL03T12C37
6 reactions and 6 genes.
The model file names no subsystems; reactions are grouped by the subsystem or pathway that their identifiers have in BiGG, VMH, KEGG or MetaCyc, so a group may be only a fragment of its pathway.
Identifiers like bfr:BF1290 are KEGG genes, often of other species, which seem to stand in for this genome's matching genes.

- 1-Alcohol + NAD ⇌ RCHO + NADH + H+ in the cytosol. primary_alcohol:NAD+ oxidoreductase (EC 1.1.1.1, 1.1.1.71), encoded by bfr:BF1290.
- Butyryl-CoA + FAD ⇌ Crotonyl-CoA + FADH2 in the cytosol. Butanoyl-CoA:oxygen 2-oxidoreductase (EC 1.3.3.6, 1.3.8.1, 1.3.99.-), encoded by dml:Dmul_11600 or fnu:FN1424 or laj:A0128_11770.
- (2E)-Dodecenoyl-CoA + FADH2 → Lauroyl-CoA + FAD in the cytosol. Lauroyl-CoA:(acceptor) 2,3-oxidoreductase (EC 1.3.3.6, 1.3.99.-, 1.3.99.13), encoded by dml:Dmul_11600 or laj:A0128_11770.
- (2E)-Octenoyl-CoA + FADH2 → Octanoyl-CoA + FAD in the cytosol. Octanoyl-CoA:oxygen 2-oxidoreductase (EC 1.3.3.6, 1.3.99.-, 1.3.99.13), encoded by dml:Dmul_11600 or laj:A0128_11770.
- (2E)-Decenoyl-CoA + FADH2 → Decanoyl-CoA + FAD in the cytosol. Decanoyl-CoA:(acceptor) 2,3-oxidoreductase (EC 1.3.3.6, 1.3.99.-, 1.3.99.13), encoded by dml:Dmul_11600 or laj:A0128_11770.
- (S)-3-Hydroxybutyryl-CoA + NAD ⇌ Acetoacetyl-CoA + NADH + H+ in the cytosol. Long-Chain-3-Hydroxyacyl-Coa Dehydrogenase (EC 1.1.1.211, 1.1.1.35), encoded by alti:ALE3EI_1941 or fcf:FNFX1_1475.